Glutathione metabolism - Burkholderia thailandensis 2002721643
KEGG pathway bthl00480
Organism: Burkholderia thailandensis 2002721643 (Prokaryotes > Bacteria > Betaproteobacteria > Burkholderia)
Genes are placed on KEGG's reference pathway by orthology. The organism may not use every step.
Class: Metabolism > Metabolism of other amino acids

[Glutathione biosynthesis, glutamate => glutathione (module M00118, complete in this genome)]
1. L-Glutamate => gamma-L-Glutamyl-L-cysteine. ATP + L-Glutamate + L-Cysteine <=> ADP + Orthophosphate + gamma-L-Glutamyl-L-cysteine (R00894, EC 6.3.2.2). Catalysed by glutamate---cysteine ligase: gshA (BG87_134), gshA (BG87_457); glutamate---cysteine ligase / carboxylate-amine ligase: BG87_542.
2. gamma-L-Glutamyl-L-cysteine => Glutathione. ATP + gamma-L-Glutamyl-L-cysteine + Glycine <=> ADP + Orthophosphate + Glutathione (R00497, EC 6.3.2.3). Catalysed by glutathione synthase: gshB (BG87_133).

[Further reactions]
  5-Oxoproline => L-Glutamate. ATP + 5-Oxoproline + 2 H2O <=> ADP + Orthophosphate + L-Glutamate (R00251, EC 3.5.2.9). Catalysed by 5-oxoprolinase (ATP-hydrolysing) subunit A: BG87_312; 5-oxoprolinase (ATP-hydrolysing) subunit B: BG87_310; 5-oxoprolinase (ATP-hydrolysing) subunit C: BG87_311.
  NADPH + Glutathione disulfide => NADP+ + Glutathione. 2 Glutathione + NADP+ <=> Glutathione disulfide + NADPH + H+ (R00115, EC 1.8.1.7). Catalysed by glutathione reductase (NADPH): gor (BG87_267).
  Glutathione => Glutathione disulfide. Hydrogen peroxide + 2 Glutathione <=> Glutathione disulfide + 2 H2O (R00274, EC 1.11.1.9). Catalysed by glutathione peroxidase: BG87_1920.
  Glutathione => Cys-Gly + L-Glutamate. Glutathione + H2O <=> Cys-Gly + L-Glutamate (R00494, EC 3.4.19.13). Catalysed by gamma-glutamyltranspeptidase / glutathione hydrolase: BG87_153, BG87_3290, ggt (BG87_3875).
  Cys-Gly => Glycine + L-Cysteine. Cys-Gly + H2O <=> L-Cysteine + Glycine (R00899, EC 3.4.11.1, 3.4.11.2). Catalysed by leucyl aminopeptidase: BG87_3074; aminopeptidase N: pepN (BG87_1506), BG87_938.
  Glutathione + L-Amino acid => (5-L-Glutamyl)-L-amino acid + Cys-Gly. Glutathione + L-Amino acid <=> Cys-Gly + (5-L-Glutamyl)-L-amino acid (R01262, EC 2.3.2.2). Catalysed by gamma-glutamyltranspeptidase / glutathione hydrolase: BG87_153, BG87_3290, ggt.
  RX + Glutathione => R-S-Glutathione. RX + Glutathione <=> Halide + R-S-Glutathione (R03522, EC 2.5.1.18). Catalysed by glutathione S-transferase: bphK (BG87_1685), BG87_2805, BG87_305, BG87_3738, BG87_4514, BG87_5134, BG87_5532.
  R-S-Glutathione => R-S-Cysteinylglycine + L-Glutamate. R-S-Glutathione + H2O <=> R-S-Cysteinylglycine + L-Glutamate (R03916, EC 2.3.2.2). Catalysed by gamma-glutamyltranspeptidase / glutathione hydrolase: BG87_153, BG87_3290, ggt.
  R-S-Cysteinylglycine => S-Substituted L-cysteine + Glycine. R-S-Cysteinylglycine + H2O <=> S-Substituted L-cysteine + Glycine (R04951, EC 3.4.11.1, 3.4.11.2). Catalysed by leucyl aminopeptidase: BG87_3074; aminopeptidase N: pepN, BG87_938.
  Glutathione <=> Cys-Gly + 5-Oxoproline (R11861, EC 4.3.2.7). Catalysed by glutathione-specific gamma-glutamylcyclotransferase: BG87_3305.
  Glutathione => Glutathione disulfide. 2 Glutathione + ROOH <=> Glutathione disulfide + H2O + ROH (R12578, EC 1.11.1.27). Catalysed by glutaredoxin/glutathione-dependent peroxiredoxin: BG87_1018.
  NADP+ => NADPH. Isocitrate + NADP+ <=> 2-Oxoglutarate + CO2 + NADPH + H+ (R00267, EC 1.1.1.42). Catalysed by isocitrate dehydrogenase: icd (BG87_3136).
  NADP+ => NADPH. 6-Phospho-D-gluconate + NADP+ <=> D-Ribulose 5-phosphate + CO2 + NADPH + H+ (R01528, EC 1.1.1.44). Catalysed by 6-phosphogluconate dehydrogenase: gnd (BG87_3378).
  NADP+ => NADPH. beta-D-Glucose 6-phosphate + NADP+ <=> D-Glucono-1,5-lactone 6-phosphate + NADPH + H+ (R02736, EC 1.1.1.363, 1.1.1.49). Catalysed by glucose-6-phosphate 1-dehydrogenase: zwf (BG87_1450).
  Putrescine => Spermidine. S-Adenosylmethioninamine + Putrescine <=> 5'-Methylthioadenosine + Spermidine (R01920, EC 2.5.1.16). Catalysed by spermidine synthase: BG87_1085, BG87_3998.
  Cadaverine => Aminopropylcadaverine. S-Adenosylmethioninamine + Cadaverine <=> 5'-Methylthioadenosine + Aminopropylcadaverine (R08359, EC 2.5.1.16). Catalysed by spermidine synthase: BG87_1085, BG87_3998.

[Compounds on the reference map, across all species]
NADPH; NADP+; Acetyl-CoA; L-Glutamate; Glycine; Glutathione; Ascorbate; L-Ornithine; L-Cysteine; Glutathione disulfide; Putrescine; L-Amino acid; Spermidine; gamma-L-Glutamyl-L-cysteine; Spermine; RX; Cys-Gly; Cadaverine; 5-Oxoproline; Trypanothione; R-S-Glutathione; Trypanothione disulfide; Bis-gamma-glutamylcystine; (5-L-Glutamyl)-L-amino acid; Dehydroascorbate; S-Substituted L-cysteine; S-Substituted N-acetyl-L-cysteine; R-S-Cysteinylglycine; Glutathionylspermidine; Glutathionylspermine; Bis(glutathionyl)spermine; Bis(glutathionyl)spermine disulfide; Aminopropylcadaverine; Glutathionylaminopropylcadaverine; Homotrypanothione; Homotrypanothione disulfide; Tryparedoxin; Tryparedoxin disulfide

[Modules complete in this genome]
  Glutathione biosynthesis, glutamate => glutathione (M00118)

[Related pathways]
  Arginine biosynthesis; Alanine, aspartate and glutamate metabolism; Cysteine and methionine metabolism; Taurine and hypotaurine metabolism; Cyanoamino acid metabolism
